Pathway: Nucleotide metabolism - Aliarcobacter butzleri RM4018
KEGG pathway abu01232
Organism: Aliarcobacter butzleri RM4018 (Prokaryotes > Bacteria > Campylobacterota > Aliarcobacter)
Genes are placed on KEGG's reference pathway by orthology. The organism may not use every step.
Class: Pathway map

[Deoxyribonucleotide biosynthesis, ADP/GDP/CDP/UDP => dATP/dGTP/dCTP/dUTP (module M00053, complete in this genome)]
Step 1: ADP => dADP. dADP + Thioredoxin disulfide + H2O <=> Thioredoxin + ADP (R02017, EC 1.17.4.1). Catalysed by ribonucleoside-diphosphate reductase alpha chain: nrdA (Abu_0020); ribonucleoside-diphosphate reductase beta chain: nrdB (Abu_0021).
Step 2: dADP <=> dATP. ATP + dADP <=> ADP + dATP (R01137, EC 2.7.4.6). Catalysed by nucleoside-diphosphate kinase: ndk (Abu_0291).
Step 3: New starting compound: GDP => dGDP. dGDP + Thioredoxin disulfide + H2O <=> GDP + Thioredoxin (R02019, EC 1.17.4.1). Catalysed by ribonucleoside-diphosphate reductase alpha chain: nrdA; ribonucleoside-diphosphate reductase beta chain: nrdB.
Step 4: dGDP <=> dGTP. ATP + dGDP <=> ADP + dGTP (R01857, EC 2.7.4.6). Catalysed by nucleoside-diphosphate kinase: ndk.
Step 5: New starting compound: CDP => dCDP. dCDP + Thioredoxin disulfide + H2O <=> Thioredoxin + CDP (R02024, EC 1.17.4.1). Catalysed by ribonucleoside-diphosphate reductase alpha chain: nrdA; ribonucleoside-diphosphate reductase beta chain: nrdB.
Step 6: dCDP <=> dCTP. ATP + dCDP <=> ADP + dCTP (R02326, EC 2.7.4.6). Catalysed by nucleoside-diphosphate kinase: ndk.
Step 7: New starting compound: UDP <=> dUDP. dUDP + Thioredoxin disulfide + H2O <=> Thioredoxin + UDP (R02018, EC 1.17.4.1). Catalysed by ribonucleoside-diphosphate reductase alpha chain: nrdA; ribonucleoside-diphosphate reductase beta chain: nrdB.
Step 8: dUDP <=> dUTP. ATP + dUDP <=> ADP + dUTP (R02331, EC 2.7.4.6). Catalysed by nucleoside-diphosphate kinase: ndk.

[Guanine ribonucleotide biosynthesis, IMP => GDP,GTP (module M00050, complete in this genome)]
Step 1: IMP => Xanthosine 5'-phosphate. IMP + NAD+ + H2O <=> Xanthosine 5'-phosphate + NADH + H+ (R01130, EC 1.1.1.205). Catalysed by IMP dehydrogenase: guaB (Abu_1023).
Step 2: Xanthosine 5'-phosphate => GMP. ATP + Xanthosine 5'-phosphate + Ammonia <=> AMP + Diphosphate + GMP (R01230, EC 6.3.5.2). Catalysed by GMP synthase (glutamine-hydrolysing): guaA (Abu_0921). Alternatively: ATP + Xanthosine 5'-phosphate + L-Glutamine + H2O <=> AMP + Diphosphate + GMP + L-Glutamate (R01231, EC 6.3.5.2). Catalysed by GMP synthase (glutamine-hydrolysing): guaA.
Step 3: GMP <=> GDP. ATP + GMP <=> ADP + GDP (R00332, EC 2.7.4.8). Catalysed by guanylate kinase: gmk (Abu_0544).
Step 4: GDP <=> GTP. ATP + GDP <=> ADP + GTP (R00330, EC 2.7.4.6). Catalysed by nucleoside-diphosphate kinase: ndk.

[Pyrimidine ribonucleotide biosynthesis, UMP => UDP/UTP,CDP/CTP (module M00052, complete in this genome)]
Step 1: UMP <=> UDP. ATP + UMP <=> ADP + UDP (R00158, EC 2.7.4.22). Catalysed by uridylate kinase: pyrH (Abu_0647).
Step 2: UDP <=> UTP. ATP + UDP <=> ADP + UTP (R00156, EC 2.7.4.6). Catalysed by nucleoside-diphosphate kinase: ndk.
Step 3: UTP => CTP. ATP + UTP + Ammonia <=> ADP + Orthophosphate + CTP (R00571, EC 6.3.4.2). Catalysed by CTP synthase: pyrG (Abu_2257). Alternatively: ATP + UTP + L-Glutamine + H2O <=> ADP + Orthophosphate + CTP + L-Glutamate (R00573, EC 6.3.4.2). Catalysed by CTP synthase: pyrG.
Step 4: CTP <=> CDP. ATP + CDP <=> ADP + CTP (R00570, EC 2.7.4.6). Catalysed by nucleoside-diphosphate kinase: ndk.

[Adenine ribonucleotide biosynthesis, IMP => ADP,ATP (module M00049, complete in this genome)]
Step 1: IMP => N6-(1,2-Dicarboxyethyl)-AMP. GTP + IMP + L-Aspartate <=> GDP + Orthophosphate + N6-(1,2-Dicarboxyethyl)-AMP (R01135, EC 6.3.4.4). Catalysed by adenylosuccinate synthase: purA (Abu_0132).
Step 2: N6-(1,2-Dicarboxyethyl)-AMP => AMP. N6-(1,2-Dicarboxyethyl)-AMP <=> Fumarate + AMP (R01083, EC 4.3.2.2). Catalysed by adenylosuccinate lyase: purB (Abu_0019).
Step 3: AMP <=> ADP. ATP + AMP <=> 2 ADP (R00127, EC 2.7.4.3). Catalysed by adenylate kinase: adk1 (Abu_0779), adk2 (Abu_0780).
Step 4: ADP <=> ATP. ATP + NDP <=> ADP + Nucleoside triphosphate (R00331, EC 2.7.4.6). Catalysed by nucleoside-diphosphate kinase: ndk.

[Pyrimidine deoxyribonucleotide biosynthesis, UDP => dTTP (module M00938, partly present)]
Step 1: UDP <=> dUDP. Reaction R02018 (nrdA, nrdB), as in step 7 of module M00053.
Step 2: dUDP <=> dUTP. Reaction R02331 (ndk), as in step 8 of module M00053.
Step 3: dUTP => dUMP. Reaction R02100. No gene is listed for this step.
Step 4: dUMP => dTMP. 5,10-Methylenetetrahydrofolate + dUMP + NADPH + H+ <=> Tetrahydrofolate + dTMP + NADP+ (R06613, EC 2.1.1.148). Catalysed by thymidylate synthase (FAD): thyX (Abu_2330).
Step 5: dTMP => dTDP. ATP + dTMP <=> ADP + dTDP (R02094, EC 2.7.4.9). Catalysed by dTMP kinase: tmk (Abu_0966).
Step 6: dTDP <=> dTTP. ATP + dTDP <=> ADP + dTTP (R02093, EC 2.7.4.6). Catalysed by nucleoside-diphosphate kinase: ndk.

[Adenine ribonucleotide degradation, AMP => Urate (module M00958, partly present)]
Step 1: AMP => IMP. Reaction R00181. No gene is listed for this step.
Step 2: IMP => Inosine. IMP + H2O <=> Inosine + Orthophosphate (R01126, EC 3.1.3.5). Catalysed by 5'/3'-nucleotidase: surE (Abu_2263).
Step 3: From the substrate of step 1: AMP => Adenosine. AMP + H2O <=> Adenosine + Orthophosphate (R00183, EC 3.1.3.5). Catalysed by 5'/3'-nucleotidase: surE.
Step 4: Adenosine => Inosine. Adenosine + H2O <=> Inosine + Ammonia (R01560, EC 3.5.4.4). Catalysed by purine-nucleoside/S-methyl-5'-thioadenosine phosphorylase / adenosine deaminase: Abu_1075.
Step 5: Inosine <=> Hypoxanthine. Inosine + Orthophosphate <=> Hypoxanthine + alpha-D-Ribose 1-phosphate (R01863, EC 2.4.2.1). Catalysed by purine-nucleoside/S-methyl-5'-thioadenosine phosphorylase / adenosine deaminase: Abu_1075; purine/pyrimidine-nucleoside phosphorylase: Abu_0737, Abu_1007.
Step 6: Hypoxanthine => Xanthine. Reaction R01768 or R01769. No gene is listed for this step.
Step 7: Xanthine => Urate. Reaction R02103 or R02107. No gene is listed for this step.

[Guanine ribonucleotide degradation, GMP => Urate (module M00959, partly present)]
Step 1: GMP => Guanosine. GMP + H2O <=> Guanosine + Orthophosphate (R01227, EC 3.1.3.5). Catalysed by 5'/3'-nucleotidase: surE.
Step 2: Guanosine <=> Guanine. Guanosine + Orthophosphate <=> Guanine + alpha-D-Ribose 1-phosphate (R02147, EC 2.4.2.1). Catalysed by purine-nucleoside/S-methyl-5'-thioadenosine phosphorylase / adenosine deaminase: Abu_1075; purine/pyrimidine-nucleoside phosphorylase: Abu_0737, Abu_1007.
Step 3: Guanine => Xanthine. Reaction R01676. No gene is listed for this step.
Step 4: Xanthine => Urate. Reaction R02103 or R02107. No gene is listed for this step.

[Further reactions]
- Adenine <=> AMP. AMP + Diphosphate <=> Adenine + 5-Phospho-alpha-D-ribose 1-diphosphate (R00190, EC 2.4.2.7). Catalysed by adenine phosphoribosyltransferase: apt (Abu_0699).
- dGTP => Deoxyguanosine. dGTP + H2O <=> Deoxyguanosine + Triphosphate (R01856, EC 3.1.5.1). Catalysed by dGTPase: dgt (Abu_1070).
- dGMP => Deoxyguanosine. dGMP + H2O <=> Deoxyguanosine + Orthophosphate (R01968, EC 3.1.3.5). Catalysed by 5'/3'-nucleotidase: surE.
- Guanine => GMP. GMP + Diphosphate <=> Guanine + 5-Phospho-alpha-D-ribose 1-diphosphate (R01229, EC 2.4.2.22). Catalysed by xanthine phosphoribosyltransferase: Abu_0867.
- dGMP <=> dGDP. ATP + dGMP <=> ADP + dGDP (R02090, EC 2.7.4.8). Catalysed by guanylate kinase: gmk.
- UMP => Uridine. UMP + H2O <=> Uridine + Orthophosphate (R00963, EC 3.1.3.5). Catalysed by 5'/3'-nucleotidase: surE.
- Uridine <=> Uracil. Uridine + Orthophosphate <=> Uracil + alpha-D-Ribose 1-phosphate (R01876, EC 2.4.2.2). Catalysed by purine/pyrimidine-nucleoside phosphorylase: Abu_0737, Abu_1007.
- CMP => Cytidine. CMP + H2O <=> Cytidine + Orthophosphate (R00511, EC 3.1.3.5). Catalysed by 5'/3'-nucleotidase: surE.
- Cytidine <=> Cytosine. Cytidine + Orthophosphate <=> Cytosine + alpha-D-Ribose 1-phosphate (R02296, EC 2.4.2.2). Catalysed by purine/pyrimidine-nucleoside phosphorylase: Abu_0737, Abu_1007.
- dCMP => dUMP. dCMP + H2O <=> dUMP + Ammonia (R01663, EC 3.5.4.12). Catalysed by dCMP deaminase: Abu_0039.
- dUMP => dUDP. ATP + dUMP <=> ADP + dUDP (R02098, EC 2.7.4.9). Catalysed by dTMP kinase: tmk.
- dUMP => Deoxyuridine. dUMP + H2O <=> Deoxyuridine + Orthophosphate (R02102, EC 3.1.3.5). Catalysed by 5'/3'-nucleotidase: surE.
- dCMP => Deoxycytidine. dCMP + H2O <=> Deoxycytidine + Orthophosphate (R01664, EC 3.1.3.5). Catalysed by 5'/3'-nucleotidase: surE.
- dTMP => Thymidine. dTMP + H2O <=> Thymidine + Orthophosphate (R01569, EC 3.1.3.5). Catalysed by 5'/3'-nucleotidase: surE.
- Thymidine <=> Thymine. Thymidine + Orthophosphate <=> Thymine + 2-Deoxy-D-ribose 1-phosphate (R01570, EC 2.4.2.2). Catalysed by purine/pyrimidine-nucleoside phosphorylase: Abu_0737, Abu_1007.
- dTTP => dTMP. dTTP + H2O <=> dTMP + Diphosphate (R11323, EC 3.6.1.-). Catalysed by nucleoside triphosphate pyrophosphatase: Abu_2141.
- Adenosine <=> Adenine. Adenosine + Orthophosphate <=> Adenine + alpha-D-Ribose 1-phosphate (R01561, EC 2.4.2.1). Catalysed by purine-nucleoside/S-methyl-5'-thioadenosine phosphorylase / adenosine deaminase: Abu_1075; purine/pyrimidine-nucleoside phosphorylase: Abu_0737, Abu_1007.
- Xanthine => Xanthosine 5'-phosphate. Xanthosine 5'-phosphate + Diphosphate <=> Xanthine + 5-Phospho-alpha-D-ribose 1-diphosphate (R02142, EC 2.4.2.22). Catalysed by xanthine phosphoribosyltransferase: Abu_0867.
- Xanthosine 5'-phosphate => Xanthosine. Xanthosine 5'-phosphate + H2O <=> Xanthosine + Orthophosphate (R02719, EC 3.1.3.5). Catalysed by 5'/3'-nucleotidase: surE.
- Xanthosine <=> Xanthine. Xanthosine + Orthophosphate <=> Xanthine + alpha-D-Ribose 1-phosphate (R02297, EC 2.4.2.1). Catalysed by purine/pyrimidine-nucleoside phosphorylase: Abu_0737, Abu_1007.
- ATP => dATP. ATP + Formate <=> dATP + CO2 + H2O (R11634, EC 1.1.98.6). Catalysed by ribonucleoside-triphosphate reductase (formate): nrdD (Abu_1243).
- GTP => dGTP. GTP + Formate <=> dGTP + CO2 + H2O (R11633, EC 1.1.98.6). Catalysed by ribonucleoside-triphosphate reductase (formate): nrdD.
- UTP => UMP. UTP + H2O <=> UMP + Diphosphate (R00662, EC 3.6.1.-). Catalysed by nucleoside triphosphate pyrophosphatase: Abu_2141; UTP pyrophosphatase: Abu_0267.
- UTP => dUTP. UTP + Formate <=> dUTP + CO2 + H2O (R11635, EC 1.1.98.6). Catalysed by ribonucleoside-triphosphate reductase (formate): nrdD.
- CTP => CMP. CTP + H2O <=> CMP + Diphosphate (R00515, EC 3.6.1.-). Catalysed by nucleoside triphosphate pyrophosphatase: Abu_2141.
- CTP => dCTP. CTP + Formate <=> dCTP + CO2 + H2O (R11636, EC 1.1.98.6). Catalysed by ribonucleoside-triphosphate reductase (formate): nrdD.
- XTP => Xanthosine 5'-phosphate. XTP + H2O <=> Xanthosine 5'-phosphate + Diphosphate (R02720, EC 3.6.1.66). Catalysed by XTP/dITP diphosphohydrolase: Abu_0586.
- dIDP <=> dITP. ATP + dIDP <=> ADP + dITP (R03530, EC 2.7.4.6). Catalysed by nucleoside-diphosphate kinase: ndk.
- dITP => 2'-Deoxyinosine 5'-phosphate. dITP + H2O <=> 2'-Deoxyinosine 5'-phosphate + Diphosphate (R03531, EC 3.6.1.66). Catalysed by XTP/dITP diphosphohydrolase: Abu_0586.
- 2'-Deoxyinosine 5'-phosphate => Deoxyinosine. 2'-Deoxyinosine 5'-phosphate + H2O <=> Deoxyinosine + Orthophosphate (R12958, EC 3.1.3.5). Catalysed by 5'/3'-nucleotidase: surE.
- IDP <=> ITP. ATP + IDP <=> ADP + ITP (R00722, EC 2.7.4.6). Catalysed by nucleoside-diphosphate kinase: ndk.
- dAMP <=> dADP. ATP + dAMP <=> ADP + dADP (R01547, EC 2.7.4.3). Catalysed by adenylate kinase: adk1, adk2.
- dAMP => Deoxyadenosine. dAMP + H2O <=> Deoxyadenosine + Orthophosphate (R02088, EC 3.1.3.5). Catalysed by 5'/3'-nucleotidase: surE.

[Modules complete in this genome]
- Adenine ribonucleotide biosynthesis, IMP => ADP,ATP (M00049)
- Guanine ribonucleotide biosynthesis, IMP => GDP,GTP (M00050)
- Pyrimidine ribonucleotide biosynthesis, UMP => UDP/UTP,CDP/CTP (M00052)
- Deoxyribonucleotide biosynthesis, ADP/GDP/CDP/UDP => dATP/dGTP/dCTP/dUTP (M00053)
